Pathway: Biosynthesis of cofactors - Rhizobium johnstonii (part 1 of 2)
KEGG pathway rle01240
Organism: Rhizobium johnstonii (Prokaryotes > Bacteria > Alphaproteobacteria > Rhizobium)
The steps and any description are KEGG's general ones. This genome's genes are matched to them by orthology.
Class: Pathway map

Cobalamin biosynthesis, aerobic, uroporphyrinogen III => precorrin 2 => cobyrinate a,c-diamide (module M00925, complete in this genome)
Step 1: Uroporphyrinogen III => Precorrin 2. 2 S-Adenosyl-L-methionine + Uroporphyrinogen III <=> 2 S-Adenosyl-L-homocysteine + Precorrin 2 (R03194, EC 2.1.1.107). Catalysed by uroporphyrin-III C-methyltransferase / precorrin-2 dehydrogenase / sirohydrochlorin ferrochelatase: cysG2 (RL2288); uroporphyrin-III C-methyltransferase: cobA (RL2824).
Step 2: Precorrin 2 => Precorrin 3A. S-Adenosyl-L-methionine + Precorrin 2 <=> S-Adenosyl-L-homocysteine + Precorrin 3A + H+ (R03948, EC 2.1.1.130). Catalysed by precorrin-2/cobalt-factor-2 C20-methyltransferase: cobI (pRL110629).
Step 3: Precorrin 3A => Precorrin 3B. Precorrin 3A + Oxygen + NADH + H+ <=> Precorrin 3B + NAD+ + H2O (R05217, EC 1.14.13.83). Catalysed by precorrin-3B synthase: cobG (pRL110631).
Step 4: Precorrin 3B => Precorrin 4. S-Adenosyl-L-methionine + Precorrin 3B <=> S-Adenosyl-L-homocysteine + Precorrin 4 (R05180, EC 2.1.1.131). Catalysed by precorrin-3B C17-methyltransferase / cobalt-factor III methyltransferase: cobE (RL2826), cobJ (pRL110628).
Step 5: Precorrin 4 => Precorrin 5. S-Adenosyl-L-methionine + Precorrin 4 <=> S-Adenosyl-L-homocysteine + Precorrin 5 (R05181, EC 2.1.1.133). Catalysed by precorrin-4/cobalt-precorrin-4 C11-methyltransferase: cobM (pRL110625).
Step 6: Precorrin 5 => Precorrin 6X. Precorrin 6X + Acetate + S-Adenosyl-L-homocysteine <=> Precorrin 5 + S-Adenosyl-L-methionine + H2O (R05219, EC 2.1.1.152). Catalysed by precorrin-6A synthase: cobF (pRL110632).
Step 7: Precorrin 6X => Precorrin 6Y. Precorrin 6Y + NADP+ <=> Precorrin 6X + NADPH + H+ (R05150, EC 1.3.1.54). Catalysed by precorrin-6A/cobalt-precorrin-6A reductase: cobK (pRL110627).
Step 8: Precorrin 6Y => Precorrin 8X. 2 S-Adenosyl-L-methionine + Precorrin 6Y <=> 2 S-Adenosyl-L-homocysteine + Precorrin 8X + CO2 (R05149, EC 2.1.1.132). Catalysed by precorrin-6B C5,15-methyltransferase / cobalt-precorrin-6B C5,C15-methyltransferase: cobL (pRL110626).
Step 9: Precorrin 8X <=> Hydrogenobyrinate (R05177, EC 5.4.99.61). Catalysed by precorrin-8X/cobalt-precorrin-8 methylmutase: cobH (pRL110630).
Step 10: Hydrogenobyrinate => Hydrogenobyrinate a,c diamide. Hydrogenobyrinate + 2 L-Glutamine + 2 ATP + 2 H2O <=> Hydrogenobyrinate a,c diamide + 2 Orthophosphate + 2 L-Glutamate + 2 ADP (R05224, EC 6.3.5.9). Catalysed by cobyrinic acid a,c-diamide synthase: cobB (RL2823).
Step 11: Hydrogenobyrinate a,c diamide => Cob(II)yrinate a,c diamide. Hydrogenobyrinate a,c diamide + Cobalt ion + ATP + H2O <=> Cob(II)yrinate a,c diamide + Orthophosphate + ADP + H+ (R05227, EC 6.6.1.2). Catalysed by cobaltochelatase CobN: cobN (RL2830); cobaltochelatase CobS: cobS (RL4349); cobaltochelatase CobT: cobT (RL4348).

Tetrahydrofolate biosynthesis, GTP => THF (module M00126, complete in this genome)
Step 1: GTP => Formamidopyrimidine nucleoside triphosphate. GTP + H2O <=> Formamidopyrimidine nucleoside triphosphate (R00428, EC 3.5.4.16). Catalysed by GTP cyclohydrolase IA: folE (RL2531), pRL120570.
Step 2: Formamidopyrimidine nucleoside triphosphate => 2,5-Diaminopyrimidine nucleoside triphosphate. Formamidopyrimidine nucleoside triphosphate + H2O <=> 2,5-Diaminopyrimidine nucleoside triphosphate + Formate (R05046, EC 3.5.4.16). Catalysed by GTP cyclohydrolase IA: folE, pRL120570.
Step 3: 2,5-Diaminopyrimidine nucleoside triphosphate <=> 2,5-Diamino-6-(5'-triphosphoryl-3',4'-trihydroxy-2'-oxopentyl)-amino-4-oxopyrimidine (R05048, EC 3.5.4.16). Catalysed by GTP cyclohydrolase IA: folE, pRL120570.
Step 4: 2,5-Diamino-6-(5'-triphosphoryl-3',4'-trihydroxy-2'-oxopentyl)-amino-4-oxopyrimidine => 7,8-Dihydroneopterin 3'-triphosphate. 7,8-Dihydroneopterin 3'-triphosphate + H2O <=> 2,5-Diamino-6-(5'-triphosphoryl-3',4'-trihydroxy-2'-oxopentyl)-amino-4-oxopyrimidine (R04639, EC 3.5.4.16). Catalysed by GTP cyclohydrolase IA: folE, pRL120570.
Step 5: 7,8-Dihydroneopterin 3'-triphosphate => Dihydroneopterin phosphate. Reaction R04638. No gene is listed for this step.
Step 6: Dihydroneopterin phosphate => 7,8-Dihydroneopterin. Reaction R04621. No gene is listed for this step.
* Alternative to steps 5-6: 7,8-Dihydroneopterin 3'-triphosphate => 7,8-Dihydroneopterin. 7,8-Dihydroneopterin 3'-triphosphate + 3 H2O <=> 7,8-Dihydroneopterin + 3 Orthophosphate (R04620, EC 3.1.3.1). Catalysed by alkaline phosphatase: alkaline phosphatase (RL4713); alkaline phosphatase D: hypothetical protein (RL2417).
Step 7: 7,8-Dihydroneopterin => 6-(Hydroxymethyl)-7,8-dihydropterin. 7,8-Dihydroneopterin <=> Glycolaldehyde + 6-(Hydroxymethyl)-7,8-dihydropterin (R03504, EC 4.1.2.25). Catalysed by 7,8-dihydroneopterin aldolase/epimerase/oxygenase: folB (RL2649).
Step 8: 6-(Hydroxymethyl)-7,8-dihydropterin => 6-Hydroxymethyl-7,8-dihydropterin diphosphate. ATP + 6-(Hydroxymethyl)-7,8-dihydropterin <=> AMP + 6-Hydroxymethyl-7,8-dihydropterin diphosphate (R03503, EC 2.7.6.3). Catalysed by 2-amino-4-hydroxy-6-hydroxymethyldihydropteridine diphosphokinase: RL2648.
Step 9: From the product of step 7: 6-(Hydroxymethyl)-7,8-dihydropterin => Dihydropteroate. 6-(Hydroxymethyl)-7,8-dihydropterin + 4-Aminobenzoate <=> Dihydropteroate + H2O (R03066, EC 2.5.1.15). Catalysed by dihydropteroate synthase: folC1 (RL2650).
Step 10: From the product of step 8: 6-Hydroxymethyl-7,8-dihydropterin diphosphate => Dihydropteroate. 6-Hydroxymethyl-7,8-dihydropterin diphosphate + 4-Aminobenzoate <=> Diphosphate + Dihydropteroate (R03067, EC 2.5.1.15). Catalysed by dihydropteroate synthase: folC1.
Step 11: Dihydropteroate => Dihydrofolate. ATP + Dihydropteroate + L-Glutamate <=> ADP + Orthophosphate + Dihydrofolate (R02237, EC 6.3.2.12, 6.3.2.17). Catalysed by dihydrofolate synthase / folylpolyglutamate synthase: folC2 (RL0024).
Step 12: Dihydrofolate <=> Tetrahydrofolate. Tetrahydrofolate + NAD+ <=> Dihydrofolate + NADH + H+ (R00936, EC 1.5.1.3). Catalysed by dihydrofolate reductase: folA (RL3255). Alternatively: Tetrahydrofolate + NADP+ <=> Dihydrofolate + NADPH + H+ (R00939, EC 1.5.1.3). Catalysed by dihydrofolate reductase: folA.

Pyrimidine ribonucleotide biosynthesis, UMP => UDP/UTP,CDP/CTP (module M00052, complete in this genome)
Step 1: UMP <=> UDP. ATP + UMP <=> ADP + UDP (R00158, EC 2.7.4.22). Catalysed by uridylate kinase: pyrH (RL2223).
Step 2: UDP <=> UTP. ATP + UDP <=> ADP + UTP (R00156, EC 2.7.4.6). Catalysed by nucleoside-diphosphate kinase: ndk (RL1580).
Step 3: UTP => CTP. ATP + UTP + Ammonia <=> ADP + Orthophosphate + CTP (R00571, EC 6.3.4.2). Catalysed by CTP synthase: pyrG (RL2511). Alternatively: ATP + UTP + L-Glutamine + H2O <=> ADP + Orthophosphate + CTP + L-Glutamate (R00573, EC 6.3.4.2). Catalysed by CTP synthase: pyrG.
Step 4: CTP <=> CDP. ATP + CDP <=> ADP + CTP (R00570, EC 2.7.4.6). Catalysed by nucleoside-diphosphate kinase: ndk.

NAD biosynthesis, aspartate => quinolinate => NAD (module M00115, complete in this genome)
Step 1: L-Aspartate => Iminoaspartate. L-Aspartate + Oxygen <=> Iminoaspartate + Hydrogen peroxide (R00481, EC 1.4.3.16). Catalysed by L-aspartate oxidase: nadB (pRL110616).
Step 2: Iminoaspartate => Quinolinate. Quinolinate + 2 H2O + Orthophosphate <=> Iminoaspartate + Glycerone phosphate (R04292, EC 2.5.1.72). Catalysed by quinolinate synthase: nadA (pRL110617).
Step 3: Quinolinate => Nicotinate D-ribonucleotide. Nicotinate D-ribonucleotide + Diphosphate + CO2 <=> Quinolinate + 5-Phospho-alpha-D-ribose 1-diphosphate (R03348, EC 2.4.2.19). Catalysed by nicotinate-nucleotide pyrophosphorylase (carboxylating): nadC (pRL110615).
Step 4: Nicotinate D-ribonucleotide => Deamino-NAD+. ATP + Nicotinate D-ribonucleotide <=> Diphosphate + Deamino-NAD+ (R03005, EC 2.7.7.18). Catalysed by nicotinate-nucleotide adenylyltransferase: nadD (RL4684).
Step 5: Deamino-NAD+ => NAD+. ATP + Deamino-NAD+ + Ammonia <=> AMP + Diphosphate + NAD+ (R00189, EC 6.3.1.5). Catalysed by NAD+ synthase: nadE2 (RL1332), nadE1 (RL2688).

Coenzyme A biosynthesis, pantothenate => CoA (module M00120, complete in this genome)
Step 1: Pantothenate => D-4'-Phosphopantothenate. ATP + Pantothenate <=> ADP + D-4'-Phosphopantothenate (R03018, EC 2.7.1.33). Catalysed by type I pantothenate kinase: coaA (RL0040).
Step 2: D-4'-Phosphopantothenate => (R)-4'-Phosphopantothenoyl-L-cysteine. CTP + D-4'-Phosphopantothenate + L-Cysteine <=> CMP + Diphosphate + (R)-4'-Phosphopantothenoyl-L-cysteine (R04231, EC 6.3.2.5). Catalysed by phosphopantothenoylcysteine decarboxylase / phosphopantothenate---cysteine ligase: coaBC (RL0357).
Step 3: (R)-4'-Phosphopantothenoyl-L-cysteine => Pantetheine 4'-phosphate. (R)-4'-Phosphopantothenoyl-L-cysteine <=> Pantetheine 4'-phosphate + CO2 (R03269, EC 4.1.1.36). Catalysed by phosphopantothenoylcysteine decarboxylase / phosphopantothenate---cysteine ligase: coaBC.
Step 4: Pantetheine 4'-phosphate => Dephospho-CoA. ATP + Pantetheine 4'-phosphate <=> Diphosphate + Dephospho-CoA (R03035, EC 2.7.7.3). Catalysed by pantetheine-phosphate adenylyltransferase: RL2403.
Step 5: Dephospho-CoA => CoA. ATP + Dephospho-CoA <=> ADP + CoA (R00130, EC 2.7.1.24). Catalysed by dephospho-CoA kinase: RL0004.

Molybdenum cofactor biosynthesis, GTP => molybdenum cofactor (module M00880, complete in this genome)
Step 1: GTP => (8S)-3',8-Cyclo-7,8-dihydroguanosine 5'-triphosphate. GTP + S-Adenosyl-L-methionine + Reduced acceptor <=> (8S)-3',8-Cyclo-7,8-dihydroguanosine 5'-triphosphate + 5'-Deoxyadenosine + L-Methionine + Acceptor (R09394, EC 4.1.99.22). Catalysed by GTP 3',8-cyclase: moaA2 (RL2711), moaA1 (pRL80034).
Step 2: (8S)-3',8-Cyclo-7,8-dihydroguanosine 5'-triphosphate => Precursor Z. (8S)-3',8-Cyclo-7,8-dihydroguanosine 5'-triphosphate + H2O <=> Precursor Z + Diphosphate (R11372, EC 4.6.1.17). Catalysed by cyclic pyranopterin monophosphate synthase: moaC (RL2495).
Step 3: Precursor Z => Molybdopterin. Precursor Z + 2 Thiocarboxy-[sulfur-carrier protein] <=> Molybdopterin + 2 Sulfur-carrier protein (R09395, EC 2.8.1.12). Catalysed by molybdopterin synthase catalytic subunit: moaE (RL1584).
Step 4: Molybdopterin => Adenylated molybdopterin. ATP + Molybdopterin <=> Diphosphate + Adenylated molybdopterin (R09726, EC 2.7.7.75). Catalysed by molybdopterin adenylyltransferase: moaB (RL0934).
Step 5: Adenylated molybdopterin => Molybdoenzyme molybdenum cofactor. Adenylated molybdopterin + Molybdate <=> Molybdoenzyme molybdenum cofactor + AMP + H2O (R09735, EC 2.10.1.1). Catalysed by molybdopterin molybdotransferase: moeA (RL2496).

Adenine ribonucleotide biosynthesis, IMP => ADP,ATP (module M00049, complete in this genome)
Step 1: IMP => N6-(1,2-Dicarboxyethyl)-AMP. GTP + IMP + L-Aspartate <=> GDP + Orthophosphate + N6-(1,2-Dicarboxyethyl)-AMP (R01135, EC 6.3.4.4). Catalysed by adenylosuccinate synthase: purA (RL3768).
Step 2: N6-(1,2-Dicarboxyethyl)-AMP => AMP. N6-(1,2-Dicarboxyethyl)-AMP <=> Fumarate + AMP (R01083, EC 4.3.2.2). Catalysed by adenylosuccinate lyase: purB (RL2601).
Step 3: AMP => ADP. ATP + AMP <=> 2 ADP (R00127, EC 2.7.4.3). Catalysed by adenylate kinase: adk1 (RL1795), adk2 (pRL100122).
Step 4: ADP => ATP. ATP + NDP <=> ADP + Nucleoside triphosphate (R00331, EC 2.7.4.6). Catalysed by nucleoside-diphosphate kinase: ndk.

C1-unit interconversion, prokaryotes (module M00140, complete in this genome)
Step 1: Tetrahydrofolate => 5,10-Methylenetetrahydrofolate. 5,10-Methylenetetrahydrofolate + Glycine + H2O <=> Tetrahydrofolate + L-Serine (R00945, EC 2.1.2.1). Catalysed by glycine hydroxymethyltransferase: glyA (RL1620).
Step 2: 5,10-Methylenetetrahydrofolate <=> 5,10-Methenyltetrahydrofolate. 5,10-Methylenetetrahydrofolate + NADP+ <=> 5,10-Methenyltetrahydrofolate + NADPH (R01220, EC 1.5.1.5). Catalysed by methylenetetrahydrofolate dehydrogenase (NADP+) / methenyltetrahydrofolate cyclohydrolase: RL0743.
Step 3: 5,10-Methenyltetrahydrofolate <=> 10-Formyltetrahydrofolate. 5,10-Methenyltetrahydrofolate + H2O <=> 10-Formyltetrahydrofolate + H+ (R01655, EC 3.5.4.9). Catalysed by methylenetetrahydrofolate dehydrogenase (NADP+) / methenyltetrahydrofolate cyclohydrolase: RL0743.
Step 4: 10-Formyltetrahydrofolate => Tetrahydrofolate. Tetrahydrofolate + Formate + ATP <=> ADP + Orthophosphate + 10-Formyltetrahydrofolate (R00943, EC 6.3.4.3). Catalysed by formate--tetrahydrofolate ligase: fhs (RL3525).

Lipoic acid biosynthesis, plants and bacteria, octanoyl-ACP => dihydrolipoyl-E2/H (module M00881, complete in this genome)
Step 1: Octanoyl-[acp] => [Lipoyl-carrier protein E2]-N6-octanoyl-L-lysine. Octanoyl-[acp] + Lipoyl-carrier protein E2 <=> [Lipoyl-carrier protein E2]-N6-octanoyl-L-lysine + Acyl-carrier protein (R12427, EC 2.3.1.181). Catalysed by lipoyl(octanoyl) transferase: lipB (RL2555).
Step 2: [Lipoyl-carrier protein E2]-N6-octanoyl-L-lysine => Enzyme N6-(dihydrolipoyl)lysine. [Lipoyl-carrier protein E2]-N6-octanoyl-L-lysine + [Fe-S] cluster scaffold protein carrying a [4Fe-4S]2+ cluster + 2 S-Adenosyl-L-methionine + 2 Reduced [2Fe-2S] ferredoxin + 8 H+ <=> Enzyme N6-(dihydrolipoyl)lysine + [Fe-S] cluster scaffold protein + 2 Hydrogen sulfide + 4 Fe2+ + 2 L-Methionine + 2 5'-Deoxyadenosine + 2 Oxidized [2Fe-2S] ferredoxin (R12423, EC 2.8.1.8). Catalysed by lipoyl synthase: RL2249.
Step 3: From the substrate of step 1: Octanoyl-[acp] => [Glycine cleavage system H]-N6-octanoyl-L-lysine. Octanoyl-[acp] + Glycine cleavage system H <=> [Glycine cleavage system H]-N6-octanoyl-L-lysine + Acyl-carrier protein (R12428, EC 2.3.1.181). Catalysed by lipoyl(octanoyl) transferase: lipB.
Step 4: [Glycine cleavage system H]-N6-octanoyl-L-lysine => Dihydrolipoylprotein. [Glycine cleavage system H]-N6-octanoyl-L-lysine + [Fe-S] cluster scaffold protein carrying a [4Fe-4S]2+ cluster + 2 S-Adenosyl-L-methionine + 2 Reduced [2Fe-2S] ferredoxin + 8 H+ <=> Dihydrolipoylprotein + [Fe-S] cluster scaffold protein + 2 Hydrogen sulfide + 4 Fe2+ + 2 L-Methionine + 2 5'-Deoxyadenosine + 2 Oxidized [2Fe-2S] ferredoxin (R12424, EC 2.8.1.8). Catalysed by lipoyl synthase: RL2249.

Glutathione biosynthesis, glutamate => glutathione (module M00118, complete in this genome)
Step 1: L-Glutamate => gamma-L-Glutamyl-L-cysteine. ATP + L-Glutamate + L-Cysteine <=> ADP + Orthophosphate + gamma-L-Glutamyl-L-cysteine (R00894, EC 6.3.2.2). Catalysed by glutamate---cysteine ligase: RL0855.
Step 2: gamma-L-Glutamyl-L-cysteine => Glutathione. ATP + gamma-L-Glutamyl-L-cysteine + Glycine <=> ADP + Orthophosphate + Glutathione (R00497, EC 6.3.2.3). Catalysed by glutathione synthase: RL0338.

Cobalamin biosynthesis, anaerobic, uroporphyrinogen III => sirohydrochlorin => cobyrinate a,c-diamide (module M00924, partly present)
Step 1: Uroporphyrinogen III => Precorrin 2. Reaction R03194 (cysG2, cobA), as in step 1 of module M00925.
Step 2: Precorrin 2 => Sirohydrochlorin. Precorrin 2 + NAD+ <=> Sirohydrochlorin + NADH + H+ (R03947, EC 1.3.1.76). Catalysed by uroporphyrin-III C-methyltransferase / precorrin-2 dehydrogenase / sirohydrochlorin ferrochelatase: cysG2.
Step 3: Sirohydrochlorin => Cobalt-sirohydrochlorin. Reaction R05807. No gene is listed for this step.
Step 4: Cobalt-sirohydrochlorin => Cobalt-factor III. Cobalt-sirohydrochlorin + S-Adenosyl-L-methionine <=> Cobalt-factor III + S-Adenosyl-L-homocysteine (R05808, EC 2.1.1.151). Catalysed by precorrin-2/cobalt-factor-2 C20-methyltransferase: cobI.
Step 5: Cobalt-factor III => Cobalt-precorrin 4. S-Adenosyl-L-methionine + Cobalt-factor III + Reduced acceptor <=> S-Adenosyl-L-homocysteine + Cobalt-precorrin 4 + Acceptor (R11580, EC 2.1.1.272). Catalysed by precorrin-3B C17-methyltransferase / cobalt-factor III methyltransferase: cobE, cobJ.
Step 6: Cobalt-precorrin 4 => Cobalt-precorrin 5A. Cobalt-precorrin 4 + S-Adenosyl-L-methionine <=> Cobalt-precorrin 5A + S-Adenosyl-L-homocysteine (R05810, EC 2.1.1.271). Catalysed by precorrin-4/cobalt-precorrin-4 C11-methyltransferase: cobM.
Step 7: Cobalt-precorrin 5A => Cobalt-precorrin 5B. Cobalt-precorrin 5A + H2O <=> Cobalt-precorrin 5B + Acetaldehyde (R07772, EC 3.7.1.12). Catalysed by cobalt-precorrin 5A hydrolase: cobE.
Step 8: Cobalt-precorrin 5B => Cobalt-precorrin 6. Reaction R07773. No gene is listed for this step.
Step 9: Cobalt-precorrin 6 => Cobalt-dihydro-precorrin 6. Cobalt-precorrin 6 + NADH + H+ <=> Cobalt-dihydro-precorrin 6 + NAD+ (R05812, EC 1.3.1.106). Catalysed by precorrin-6A/cobalt-precorrin-6A reductase: cobK.
Step 10: Cobalt-dihydro-precorrin 6 => Cobalt-precorrin 7. Cobalt-dihydro-precorrin 6 + S-Adenosyl-L-methionine <=> Cobalt-precorrin 7 + S-Adenosyl-L-homocysteine + CO2 (R07774, EC 2.1.1.196). Catalysed by precorrin-6B C5,15-methyltransferase / cobalt-precorrin-6B C5,C15-methyltransferase: cobL.
Step 11: Cobalt-precorrin 7 => Cobalt-precorrin 8. Cobalt-precorrin 7 + S-Adenosyl-L-methionine <=> Cobalt-precorrin 8 + S-Adenosyl-L-homocysteine (R07775, EC 2.1.1.289). Catalysed by precorrin-6B C5,15-methyltransferase / cobalt-precorrin-6B C5,C15-methyltransferase: cobL.
Step 12: Cobalt-precorrin 8 <=> Cobyrinate (R05814, EC 5.4.99.60). Catalysed by precorrin-8X/cobalt-precorrin-8 methylmutase: cobH.
Step 13: Cobyrinate => Cob(II)yrinate a,c diamide. Cobyrinate + 2 L-Glutamine + 2 ATP + 2 H2O <=> Cob(II)yrinate a,c diamide + 2 L-Glutamate + 2 ADP + 2 Orthophosphate (R05815, EC 6.3.5.11). Catalysed by cobyrinic acid a,c-diamide synthase: cobB.

Heme biosynthesis, plants and bacteria, glutamate => heme (module M00121, partly present)
Step 1: L-Glutamate => L-Glutamyl-tRNA(Glu). tRNA(Glu) + L-Glutamate + ATP <=> L-Glutamyl-tRNA(Glu) + Diphosphate + AMP (R05578, EC 6.1.1.17). Catalysed by glutamyl-tRNA synthetase: gltX (RL4184).
Step 2: L-Glutamyl-tRNA(Glu) => (S)-4-Amino-5-oxopentanoate. Reaction R04109. No gene is listed for this step.
Step 3: (S)-4-Amino-5-oxopentanoate => 5-Aminolevulinate. 5-Aminolevulinate <=> (S)-4-Amino-5-oxopentanoate (R02272, EC 5.4.3.8). Catalysed by glutamate-1-semialdehyde 2,1-aminomutase: optG (RL4477).
Step 4: 5-Aminolevulinate => Porphobilinogen. 2 5-Aminolevulinate <=> Porphobilinogen + 2 H2O (R00036, EC 4.2.1.24). Catalysed by porphobilinogen synthase: hemB (RL1616).
Step 5: Porphobilinogen => Hydroxymethylbilane. 4 Porphobilinogen + H2O <=> Hydroxymethylbilane + 4 Ammonia (R00084, EC 2.5.1.61). Catalysed by hydroxymethylbilane synthase: hemC (RL4495).
Step 6: Hydroxymethylbilane => Uroporphyrinogen III. Hydroxymethylbilane <=> Uroporphyrinogen III + H2O (R03165, EC 4.2.1.75). Catalysed by uroporphyrinogen-III synthase: RL4496.
Step 7: Uroporphyrinogen III => Coproporphyrinogen III. Uroporphyrinogen III <=> Coproporphyrinogen III + 4 CO2 (R03197, EC 4.1.1.37). Catalysed by uroporphyrinogen decarboxylase: hemE (RL4742).
Step 8: Coproporphyrinogen III => Protoporphyrinogen IX. Coproporphyrinogen III + Oxygen <=> Protoporphyrinogen IX + 2 CO2 + 2 H2O (R03220, EC 1.3.3.3). Catalysed by coproporphyrinogen III oxidase: hemF (RL3494). Alternatively: Coproporphyrinogen III + 2 S-Adenosyl-L-methionine <=> Protoporphyrinogen IX + 2 CO2 + 2 L-Methionine + 2 5'-Deoxyadenosine (R06895, EC 1.3.98.3). Catalysed by oxygen-independent coproporphyrinogen III oxidase: hemN1 (pRL90023).
Step 9: Protoporphyrinogen IX => Protoporphyrin. Protoporphyrinogen IX + 3 Acceptor <=> Protoporphyrin + 3 Reduced acceptor (R12605, EC 1.3.99.-). Catalysed by protoporphyrinogen IX oxidase: RL4741.
Step 10: Protoporphyrin => Heme. Protoporphyrin + Fe2+ <=> Heme + 2 H+ (R00310, EC 4.98.1.1). Catalysed by protoporphyrin/coproporphyrin ferrochelatase: hemH (RL4076).

Cobalamin biosynthesis, cobyrinate a,c-diamide => cobalamin (module M00122, partly present)
Step 1: Cob(II)yrinate a,c diamide => Adenosyl cobyrinate a,c diamide. 2 ATP + 2 Cob(II)yrinate a,c diamide + [Reduced NADPH---hemoprotein reductase] <=> 2 Triphosphate + 2 Adenosyl cobyrinate a,c diamide + [Oxidized NADPH---hemoprotein reductase] (R12184, EC 2.5.1.17). Catalysed by cob(I)alamin adenosyltransferase: RL4317; cob(I)alamin adenosyltransferase: cobO (RL2829).
Step 2: Adenosyl cobyrinate a,c diamide => Adenosyl cobyrinate hexaamide. Adenosyl cobyrinate a,c diamide + 4 L-Glutamine + 4 ATP + 4 H2O <=> Adenosyl cobyrinate hexaamide + 4 L-Glutamate + 4 Orthophosphate + 4 ADP (R05225, EC 6.3.5.10). Catalysed by adenosylcobyric acid synthase: cobQ (RL2836).
Step 3: Adenosyl cobyrinate hexaamide => Adenosyl cobinamide. ATP + Adenosyl cobyrinate hexaamide + (R)-1-Aminopropan-2-ol <=> ADP + Orthophosphate + Adenosyl cobinamide (R07302, EC 6.3.1.10). Catalysed by cobalamin biosynthesis protein CobC: cobC (RL2822); adenosylcobinamide-phosphate synthase: cobD (RL2821).
Step 4: Adenosyl cobinamide => Adenosyl cobinamide phosphate. Adenosyl cobinamide + ATP <=> Adenosyl cobinamide phosphate + ADP (R05221, EC 2.7.1.156). Catalysed by adenosylcobinamide kinase / adenosylcobinamide-phosphate guanylyltransferase: cobP (RL2832). Alternatively: Adenosyl cobinamide + GTP <=> Adenosyl cobinamide phosphate + GDP (R06558, EC 2.7.1.156). Catalysed by adenosylcobinamide kinase / adenosylcobinamide-phosphate guanylyltransferase: cobP.
* Alternative to steps 3-4: Adenosyl cobyrinate hexaamide => Adenosyl cobinamide phosphate. Adenosyl cobyrinate hexaamide + D-1-Aminopropan-2-ol O-phosphate + ATP <=> Adenosyl cobinamide phosphate + ADP + Orthophosphate (R06529, EC 6.3.1.10). Catalysed by cobalamin biosynthesis protein CobC: cobC; adenosylcobinamide-phosphate synthase: cobD.
Step 5: Adenosyl cobinamide phosphate => Adenosine-GDP-cobinamide. Adenosyl cobinamide phosphate + GTP <=> Adenosine-GDP-cobinamide + Diphosphate (R05222, EC 2.7.7.62). Catalysed by adenosylcobinamide kinase / adenosylcobinamide-phosphate guanylyltransferase: cobP.
Step 6: New starting compound: Dimethylbenzimidazole => N1-(5-Phospho-alpha-D-ribosyl)-5,6-dimethylbenzimidazole. Nicotinate D-ribonucleotide + Dimethylbenzimidazole <=> Nicotinate + N1-(5-Phospho-alpha-D-ribosyl)-5,6-dimethylbenzimidazole + H+ (R04148, EC 2.4.2.21). Catalysed by nicotinate-nucleotide--dimethylbenzimidazole phosphoribosyltransferase: cobT (RL2781).
Step 7: N1-(5-Phospho-alpha-D-ribosyl)-5,6-dimethylbenzimidazole => alpha-Ribazole. Reaction R04594. No gene is listed for this step.
Step 8: Adenosine-GDP-cobinamide + alpha-Ribazole => Cobamide coenzyme. Cobamide coenzyme + GMP <=> Adenosine-GDP-cobinamide + alpha-Ribazole (R05223, EC 2.7.8.26). Catalysed by adenosylcobinamide-GDP ribazoletransferase: cobV (RL2781A).

Riboflavin biosynthesis, plants and bacteria, GTP => riboflavin/FMN/FAD (module M00125, partly present)
Step 1: GTP => 2,5-Diamino-6-(5-phospho-D-ribosylamino)pyrimidin-4(3H)-one. GTP + 4 H2O <=> Formate + 2,5-Diamino-6-(5-phospho-D-ribosylamino)pyrimidin-4(3H)-one + 2 Orthophosphate (R00425, EC 3.5.4.25). Catalysed by 3,4-dihydroxy 2-butanone 4-phosphate synthase / GTP cyclohydrolase II: ribA (RL1006).
